Ubiquinone and other terpenoid-quinone biosynthesis in Campylobacter hyointestinalis subsp. hyointestinalis LMG 9260
Subsystem of 1031746.3 (emmamglass/PATHGENN), a genome-scale metabolic model of Campylobacter hyointestinalis subsp. hyointestinalis LMG 9260. It holds 17 reactions and 20 genes.
The model file names no subsystems; reactions are grouped by the subsystem or pathway that their identifiers have in BiGG, VMH, KEGG or MetaCyc, so a group may be only a fragment of its pathway.
Gene identifiers with a prefix, such as chyo:CHH_0959, appear to be sequence matches in KEGG and can belong to other species.

- L-Tyrosine + 2-Oxoglutarate <-> p-hydroxyphenylpyruvate + L-Glutamate in the cytosol. Tyrosine Transaminase (EC 2.6.1.1, 2.6.1.5, 2.6.1.57), encoded by chyo:CHH_0959 or chyo:CHH_0261.
- S-Adenosyl-L-methionine + 2-Octaprenyl-3-methyl-5-hydroxy-6-methoxy-1,4-benzoquinone <-> S-Adenosyl-homocysteine + Ubiquinone-8 + 3 H+ in the cytosol. R05614 (EC 2.1.1.64), encoded by cvo:CVOL_0041 or ecn:Ecaj_0402 or cbu:CBU_0350 or pser:ABRG53_3737 or hcp:HCN_1199 or blau:DQQ01_10870 or cthe:Chro_1700.
- 2-Octaprenyl-6-hydroxyphenol + S-Adenosyl-L-methionine <-> 2-Octaprenyl-6-methoxyphenol + S-Adenosyl-homocysteine + H+ in the cytosol. S-Adenosyl-L-Methionine:3-(All-Trans-Octaprenyl)Benzene-1,2-Diol 2-O-Methyltransferase (EC 2.1.1.222), encoded by cvo:CVOL_0041 or ecn:Ecaj_0402 or cbu:CBU_0350 or pser:ABRG53_3737 or hcp:HCN_1199 or blau:DQQ01_10870 or cthe:Chro_1700.
- 3-Polyprenylcatechol + S-Adenosyl-L-methionine <-> 2-Polyprenyl-6-methoxyphenol + S-Adenosyl-homocysteine + H+ in the cytosol. S-Adenosyl-L-Methionine:3-Polyprenylcatechol 1-O-Methyltransferase; (EC 2.1.1.-, 2.1.1.222), encoded by cvo:CVOL_0041 or ecn:Ecaj_0402 or cbu:CBU_0350 or pser:ABRG53_3737 or hcp:HCN_1199 or blau:DQQ01_10870 or cthe:Chro_1700.
- 2-Polyprenyl-3-methyl-5-hydroxy-6-methoxy-1,4-benzoquinone + S-Adenosyl-L-methionine <-> Q + S-Adenosyl-homocysteine in the cytosol. R08781 (EC 2.1.1.114, 2.1.1.64), encoded by cvo:CVOL_0041 or ecn:Ecaj_0402 or cbu:CBU_0350 or pser:ABRG53_3737 or hcp:HCN_1199 or blau:DQQ01_10870 or cthe:Chro_1700.
- 2-Polyprenyl-6-methoxy-1,4-benzoquinone + S-Adenosyl-L-methionine <-> 2-Polyprenyl-3-methyl-6-methoxy-1,4-benzoquinone + S-Adenosyl-homocysteine + H+ in the cytosol. R08774 (EC 2.1.1.201), encoded by crs:FQB35_03005 or chyo:CHH_0250.
- 2dmmq7 + S-Adenosyl-L-methionine <-> S-Adenosyl-homocysteine + H+ + mql7 in the cytosol. S-Adenosyl-L-Methione:Demethylmenaquinone Methyltransferase (EC 2.1.1.163), encoded by crs:FQB35_03005 or chyo:CHH_0250.
- Demethylmenaquinol + S-Adenosyl-L-methionine <-> S-Adenosyl-homocysteine + H+ + Menaquinol in the cytosol. S-adenosyl-L-methione:demethylmenaquinol methyltransferase (EC 2.1.1.163), encoded by crs:FQB35_03005 or chyo:CHH_0250.
- NADH + H+ + mql7 <-> NAD + Menaquinol in the cytosol. Nadh:Menaquinone Oxidoreductase (EC 1.6.5.2), encoded by aja:AJAP_34845 or bcz:BCE33L3128 or rsp:RSP_3025.
- 2-Octaprenyl-6-methoxy-1,4-benzoquinone + S-Adenosyl-L-methionine -> 2-Octaprenyl-3-methyl-6-methoxy-1,4-benzoquinone + S-Adenosyl-homocysteine + H+ in the cytosol. rxn03397_c (EC 2.1.1.201), encoded by crs:FQB35_03005 or chyo:CHH_0250.
- Demethylphylloquinone + S-Adenosyl-L-methionine -> S-Adenosyl-homocysteine + H+ + Vitamin K1 in the cytosol. rxn04674 (EC 2.1.1.163), encoded by crs:FQB35_03005 or chyo:CHH_0250.
- Vitamin K1 + AH2 <-> Phytonadiol + A in the cytosol. Nadh:Phylloquinone Oxidoreductase (EC 1.6.5.2), encoded by aja:AJAP_34845 or bcz:BCE33L3128 or rsp:RSP_3025.
- Dehypoxanthine futalosine -> Cyclic de-hypoxanthine futalosine + 2 H+ in the cytosol. R08588 (EC 1.21.-.-), encoded by aar:Acear_0509 or chyo:CHH_0735.
- 2-Polyprenylphenol + CO2 <-> H+ + 4-Hydroxy-3-polyprenylbenzoate in the cytosol. 4-hydroxy-3-polyprenylbenzoate carboxy-lyase (EC 4.1.1.-), encoded by chyo:CHH_0523 or chyo:CHH_1651.
- Polyprenyl diphosphate + 4-Hydroxybenzoate <-> 4-Hydroxy-3-polyprenylbenzoate + PPi + H+ in the cytosol. Polyisopentenylpyrolinate:4-hydroxybenzoate nonaprenyltransferase (EC 2.5.1.-, 2.5.1.39), encoded by chyo:CHH_0204.
- 4-Hydroxybenzoyl-CoA + H2O -> CoA + H+ + 4-Hydroxybenzoate in the cytosol. 4-Hydroxybenzoyl-CoA hydrolase (EC 3.1.2.23), encoded by emo:DM558_14475.
- 4-Hydroxybenzoate + Farnesylfarnesylgeraniol -> 3-Octaprenyl-4-hydroxybenzoate + PPi + H+ in the cytosol. All-Trans-Octaprenyl-Diphosphate:4-Hydroxybenzoate 3-Octaprenyltransferase (EC 2.5.1.-, 2.5.1.39), encoded by chyo:CHH_0204.

Genes: chyo:CHH_0959, chyo:CHH_0261, cvo:CVOL_0041, ecn:Ecaj_0402, cbu:CBU_0350, pser:ABRG53_3737, hcp:HCN_1199, blau:DQQ01_10870, cthe:Chro_1700, chyo:CHH_0204, aja:AJAP_34845, bcz:BCE33L3128, rsp:RSP_3025, crs:FQB35_03005, chyo:CHH_0250, aar:Acear_0509, chyo:CHH_0735, chyo:CHH_0523, chyo:CHH_1651, emo:DM558_14475